Model Exported from COBRA Toolbox (duartetorreserick/Genome-scale_metabolic_reconstruction): protein ubiquitination
Organism: an organism or community that the file does not name
6 reactions and 644 genes.
The model file names no subsystems; reactions are grouped by the subsystem or pathway that their identifiers have in BiGG, VMH, KEGG or MetaCyc, so a group may be only a fragment of its pathway.

- an [E2 ubiquitin-conjugating enzyme]-S-ubiquitinyl-L-cysteine + a [protein]-L-lysine <=> H+ + an [E2 ubiquitin-conjugating enzyme]-L-cysteine + a [protein]-N6-monoubiquitinyl-L-lysine in the cytosol. RXN-15561 (EC 2.3.2.27), encoded by G_PHVUL.010G052600 [PHVUL.010G052600] or G_PHVUL.010G092500 [PHVUL.010G092500] or G_PHVUL.010G083100 [PHVUL.010G083100] or G_PHVUL.010G099400 [PHVUL.010G099400] or G_PHVUL.010G134200 [PHVUL.010G134200] or G_PHVUL.010G002000 [PHVUL.010G002000] or G_PHVUL.010G101100 [PHVUL.010G101100] or G_PHVUL.010G104100 [PHVUL.010G104100] or G_PHVUL.010G124100 [PHVUL.010G124100] or G_PHVUL.010G165000 [PHVUL.010G165000] or G_PHVUL.010G019900 [PHVUL.010G019900] or G_PHVUL.010G049700 [PHVUL.010G049700] or G_PHVUL.010G111100 [PHVUL.010G111100] or G_PHVUL.010G116400 [PHVUL.010G116400] or G_PHVUL.010G122600 [PHVUL.010G122600] or G_PHVUL.010G083200 [PHVUL.010G083200] or G_PHVUL.010G100500 [PHVUL.010G100500] or G_PHVUL.010G122500 [PHVUL.010G122500] or G_PHVUL.010G088800 [PHVUL.010G088800] or G_PHVUL.010G092100 [PHVUL.010G092100] or G_PHVUL.010G113700 [PHVUL.010G113700] or G_PHVUL.010G124200 [PHVUL.010G124200] or G_PHVUL.010G029900 [PHVUL.010G029900] or G_PHVUL.010G100901 [PHVUL.010G100901] or G_PHVUL.010G124500 [PHVUL.010G124500] or G_PHVUL.010G005300 [PHVUL.010G005300] or G_PHVUL.010G041800 [PHVUL.010G041800] or G_PHVUL.010G111200 [PHVUL.010G111200] or G_PHVUL.010G119800 [PHVUL.010G119800] or G_PHVUL.010G062700 [PHVUL.010G062700] or G_PHVUL.010G105200 [PHVUL.010G105200] or G_PHVUL.010G132300 [PHVUL.010G132300] or G_PHVUL.003G087900 [PHVUL.003G087900] or G_PHVUL.003G132600 [PHVUL.003G132600] or G_PHVUL.010G129300 [PHVUL.010G129300] or G_PHVUL.003G019050 [PHVUL.003G019050] or G_PHVUL.003G022200 [PHVUL.003G022200] or G_PHVUL.003G150700 [PHVUL.003G150700] or G_PHVUL.003G277700 [PHVUL.003G277700] or G_PHVUL.003G107100 [PHVUL.003G107100] or G_PHVUL.003G198400 [PHVUL.003G198400] or G_PHVUL.003G199700 [PHVUL.003G199700] or G_PHVUL.003G204300 [PHVUL.003G204300] or G_PHVUL.003G211600 [PHVUL.003G211600] or G_PHVUL.003G242600 [PHVUL.003G242600] or G_PHVUL.003G284600 [PHVUL.003G284600] or G_PHVUL.003G047600 [PHVUL.003G047600] or G_PHVUL.003G048200 [PHVUL.003G048200] or G_PHVUL.003G276800 [PHVUL.003G276800] or G_PHVUL.003G084700 [PHVUL.003G084700] or G_PHVUL.003G098100 [PHVUL.003G098100] or G_PHVUL.003G188700 [PHVUL.003G188700] or G_PHVUL.003G123200 [PHVUL.003G123200] or G_PHVUL.003G174300 [PHVUL.003G174300] or G_PHVUL.003G227200 [PHVUL.003G227200] or G_PHVUL.003G263100 [PHVUL.003G263100] or G_PHVUL.003G006700 [PHVUL.003G006700] or G_PHVUL.003G229800 [PHVUL.003G229800] or G_PHVUL.003G242700 [PHVUL.003G242700] or G_PHVUL.003G008600 [PHVUL.003G008600] or G_PHVUL.003G053400 [PHVUL.003G053400] or G_PHVUL.003G138252 [PHVUL.003G138252] or G_PHVUL.003G019100 [PHVUL.003G019100] or G_PHVUL.003G167400 [PHVUL.003G167400] or G_PHVUL.003G242800 [PHVUL.003G242800] or G_PHVUL.003G267100 [PHVUL.003G267100] or G_PHVUL.003G284300 [PHVUL.003G284300] or G_PHVUL.003G058700 [PHVUL.003G058700] or G_PHVUL.003G222100 [PHVUL.003G222100] or G_PHVUL.003G254600 [PHVUL.003G254600] or G_PHVUL.003G125900 [PHVUL.003G125900] or G_PHVUL.003G271400 [PHVUL.003G271400] or G_PHVUL.003G088000 [PHVUL.003G088000] or G_PHVUL.003G134500 [PHVUL.003G134500] or G_PHVUL.003G286100 [PHVUL.003G286100] or G_PHVUL.003G115200 [PHVUL.003G115200] or G_PHVUL.003G181600 [PHVUL.003G181600] or G_PHVUL.003G198200 [PHVUL.003G198200] or G_PHVUL.003G160700 [PHVUL.003G160700] or G_PHVUL.003G094000 [PHVUL.003G094000] or G_PHVUL.003G194400 [PHVUL.003G194400] or G_PHVUL.003G150800 [PHVUL.003G150800] or G_PHVUL.003G082200 [PHVUL.003G082200] or G_PHVUL.003G208101 [PHVUL.003G208101] or G_PHVUL.003G233800 [PHVUL.003G233800] or G_PHVUL.003G101500 [PHVUL.003G101500] or G_PHVUL.003G150900 [PHVUL.003G150900] or G_PHVUL.003G196200 [PHVUL.003G196200] or G_PHVUL.003G039100 [PHVUL.003G039100] or G_PHVUL.003G221275 [PHVUL.003G221275] or G_PHVUL.003G034000 [PHVUL.003G034000] or G_PHVUL.003G171400 [PHVUL.003G171400] or G_PHVUL.003G199200 [PHVUL.003G199200] or G_PHVUL.L000154 [PHVUL.L000154] or G_PHVUL.009G088200 [PHVUL.009G088200] or G_PHVUL.009G140100 [PHVUL.009G140100] or G_PHVUL.009G052500 [PHVUL.009G052500] or G_PHVUL.009G211500 [PHVUL.009G211500] or G_PHVUL.009G079300 [PHVUL.009G079300] or G_PHVUL.009G148200 [PHVUL.009G148200] or G_PHVUL.009G155300 [PHVUL.009G155300] or G_PHVUL.009G171800 [PHVUL.009G171800] or G_PHVUL.009G048000 [PHVUL.009G048000] or G_PHVUL.009G054000 [PHVUL.009G054000] or G_PHVUL.009G066000 [PHVUL.009G066000] or G_PHVUL.009G071200 [PHVUL.009G071200] or G_PHVUL.009G119200 [PHVUL.009G119200] or G_PHVUL.009G261300 [PHVUL.009G261300] or G_PHVUL.009G019300 [PHVUL.009G019300] or G_PHVUL.009G101200 [PHVUL.009G101200] or G_PHVUL.009G185000 [PHVUL.009G185000] or G_PHVUL.009G012400 [PHVUL.009G012400] or G_PHVUL.009G041900 [PHVUL.009G041900] or G_PHVUL.009G191900 [PHVUL.009G191900] or G_PHVUL.009G228900 [PHVUL.009G228900] or G_PHVUL.009G102500 [PHVUL.009G102500] or G_PHVUL.009G187100 [PHVUL.009G187100] or G_PHVUL.009G017600 [PHVUL.009G017600] or G_PHVUL.009G244700 [PHVUL.009G244700] or G_PHVUL.009G107700 [PHVUL.009G107700] or G_PHVUL.009G109000 [PHVUL.009G109000] or G_PHVUL.009G043900 [PHVUL.009G043900] or G_PHVUL.009G147700 [PHVUL.009G147700] or G_PHVUL.009G181600 [PHVUL.009G181600] or G_PHVUL.009G073300 [PHVUL.009G073300] or G_PHVUL.009G092300 [PHVUL.009G092300] or G_PHVUL.009G069600 [PHVUL.009G069600] or G_PHVUL.009G146050 [PHVUL.009G146050] or G_PHVUL.009G209800 [PHVUL.009G209800] or G_PHVUL.009G250400 [PHVUL.009G250400] or G_PHVUL.009G179700 [PHVUL.009G179700] or G_PHVUL.009G261400 [PHVUL.009G261400] or G_PHVUL.009G123100 [PHVUL.009G123100] or G_PHVUL.009G125700 [PHVUL.009G125700] or G_PHVUL.009G033900 [PHVUL.009G033900] or G_PHVUL.009G179400 [PHVUL.009G179400] or G_PHVUL.009G223100 [PHVUL.009G223100] or G_PHVUL.009G223300 [PHVUL.009G223300] or G_PHVUL.009G007400 [PHVUL.009G007400] or G_PHVUL.009G055700 [PHVUL.009G055700] or G_PHVUL.009G095100 [PHVUL.009G095100] or G_PHVUL.009G099000 [PHVUL.009G099000] or G_PHVUL.009G143000 [PHVUL.009G143000] or G_PHVUL.009G144600 [PHVUL.009G144600] or G_PHVUL.005G001800 [PHVUL.005G001800] or G_PHVUL.009G156600 [PHVUL.009G156600] or G_PHVUL.009G163700 [PHVUL.009G163700] or G_PHVUL.009G242500 [PHVUL.009G242500] or G_PHVUL.L001610 [PHVUL.L001610] or G_PHVUL.005G115700 [PHVUL.005G115700] or G_PHVUL.005G119200 [PHVUL.005G119200] or G_PHVUL.005G152000 [PHVUL.005G152000] or G_PHVUL.005G028401 [PHVUL.005G028401] or G_PHVUL.005G031100 [PHVUL.005G031100] or G_PHVUL.005G117400 [PHVUL.005G117400] or G_PHVUL.005G119100 [PHVUL.005G119100] or G_PHVUL.005G128000 [PHVUL.005G128000] or G_PHVUL.005G016850 [PHVUL.005G016850] or G_PHVUL.005G024400 [PHVUL.005G024400] or G_PHVUL.005G020000 [PHVUL.005G020000] or G_PHVUL.005G068800 [PHVUL.005G068800] or G_PHVUL.005G076901 [PHVUL.005G076901] or G_PHVUL.005G104200 [PHVUL.005G104200] or G_PHVUL.005G135900 [PHVUL.005G135900] or G_PHVUL.005G181500 [PHVUL.005G181500] or G_PHVUL.005G183500 [PHVUL.005G183500] or G_PHVUL.005G028300 [PHVUL.005G028300] or G_PHVUL.005G042300 [PHVUL.005G042300] or G_PHVUL.005G097500 [PHVUL.005G097500] or G_PHVUL.005G102100 [PHVUL.005G102100] or G_PHVUL.005G016000 [PHVUL.005G016000] or G_PHVUL.005G027400 [PHVUL.005G027400] or G_PHVUL.005G040100 [PHVUL.005G040100] or G_PHVUL.005G071800 [PHVUL.005G071800] or G_PHVUL.005G010100 [PHVUL.005G010100] or G_PHVUL.005G027766 [PHVUL.005G027766] or G_PHVUL.005G185701 [PHVUL.005G185701] or G_PHVUL.005G028032 [PHVUL.005G028032] or G_PHVUL.005G172800 [PHVUL.005G172800] or G_PHVUL.005G008900 [PHVUL.005G008900] or G_PHVUL.005G057600 [PHVUL.005G057600] or G_PHVUL.005G065200 [PHVUL.005G065200] or G_PHVUL.005G114500 [PHVUL.005G114500] or G_PHVUL.005G129700 [PHVUL.005G129700] or G_PHVUL.005G137000 [PHVUL.005G137000] or G_PHVUL.005G019900 [PHVUL.005G019900] or G_PHVUL.005G046500 [PHVUL.005G046500] or G_PHVUL.005G069050 [PHVUL.005G069050] or G_PHVUL.005G156500 [PHVUL.005G156500] or G_PHVUL.005G010300 [PHVUL.005G010300] or G_PHVUL.005G025800 [PHVUL.005G025800] or G_PHVUL.005G101600 [PHVUL.005G101600] or G_PHVUL.005G185000 [PHVUL.005G185000] or G_PHVUL.005G025000 [PHVUL.005G025000] or G_PHVUL.005G029400 [PHVUL.005G029400] or G_PHVUL.005G070700 [PHVUL.005G070700] or G_PHVUL.005G133650 [PHVUL.005G133650] or G_PHVUL.L001629 [PHVUL.L001629] or G_PHVUL.011G114400 [PHVUL.011G114400] or G_PHVUL.011G119730 [PHVUL.011G119730] or G_PHVUL.011G062500 [PHVUL.011G062500] or G_PHVUL.011G064400 [PHVUL.011G064400] or G_PHVUL.011G081250 [PHVUL.011G081250] or G_PHVUL.011G149000 [PHVUL.011G149000] or G_PHVUL.011G171800 [PHVUL.011G171800] or G_PHVUL.011G178300 [PHVUL.011G178300] or G_PHVUL.011G001400 [PHVUL.011G001400] or G_PHVUL.011G058800 [PHVUL.011G058800] or G_PHVUL.011G099400 [PHVUL.011G099400] or G_PHVUL.011G115900 [PHVUL.011G115900] or G_PHVUL.011G153200 [PHVUL.011G153200] or G_PHVUL.011G169222 [PHVUL.011G169222] or G_PHVUL.011G036000 [PHVUL.011G036000] or G_PHVUL.011G125700 [PHVUL.011G125700] or G_PHVUL.011G158000 [PHVUL.011G158000] or G_PHVUL.011G078700 [PHVUL.011G078700] or G_PHVUL.011G118000 [PHVUL.011G118000] or G_PHVUL.011G168900 [PHVUL.011G168900] or G_PHVUL.011G032000 [PHVUL.011G032000] or G_PHVUL.011G048200 [PHVUL.011G048200] or G_PHVUL.011G062400 [PHVUL.011G062400] or G_PHVUL.011G098100 [PHVUL.011G098100] or G_PHVUL.011G157800 [PHVUL.011G157800] or G_PHVUL.011G170500 [PHVUL.011G170500] or G_PHVUL.011G170700 [PHVUL.011G170700] or G_PHVUL.011G171300 [PHVUL.011G171300] or G_PHVUL.011G178250 [PHVUL.011G178250] or G_PHVUL.011G126500 [PHVUL.011G126500] or G_PHVUL.011G170400 [PHVUL.011G170400] or G_PHVUL.011G178200 [PHVUL.011G178200] or G_PHVUL.011G110100 [PHVUL.011G110100] or G_PHVUL.011G171100 [PHVUL.011G171100] or G_PHVUL.011G171522 [PHVUL.011G171522] or G_PHVUL.011G072300 [PHVUL.011G072300] or G_PHVUL.011G099300 [PHVUL.011G099300] or G_PHVUL.011G115800 [PHVUL.011G115800] or G_PHVUL.011G129900 [PHVUL.011G129900] or G_PHVUL.011G171000 [PHVUL.011G171000] or G_PHVUL.011G171322 [PHVUL.011G171322] or G_PHVUL.011G179600 [PHVUL.011G179600] or G_PHVUL.011G055500 [PHVUL.011G055500] or G_PHVUL.011G064700 [PHVUL.011G064700] or G_PHVUL.011G087200 [PHVUL.011G087200] or G_PHVUL.011G032200 [PHVUL.011G032200] or G_PHVUL.011G071200 [PHVUL.011G071200] or G_PHVUL.011G170800 [PHVUL.011G170800] or G_PHVUL.011G207900 [PHVUL.011G207900] or G_PHVUL.011G215400 [PHVUL.011G215400] or G_PHVUL.011G064600 [PHVUL.011G064600] or G_PHVUL.011G067550 [PHVUL.011G067550] or G_PHVUL.011G174600 [PHVUL.011G174600] or G_PHVUL.011G179500 [PHVUL.011G179500] or G_PHVUL.011G087100 [PHVUL.011G087100] or G_PHVUL.011G168700 [PHVUL.011G168700] or G_PHVUL.011G170600 [PHVUL.011G170600] or G_PHVUL.011G179700 [PHVUL.011G179700] or G_PHVUL.011G213300 [PHVUL.011G213300] or G_PHVUL.011G087400 [PHVUL.011G087400] or G_PHVUL.011G105100 [PHVUL.011G105100] or G_PHVUL.011G171700 [PHVUL.011G171700] or G_PHVUL.011G178500 [PHVUL.011G178500] or G_PHVUL.011G049300 [PHVUL.011G049300] or G_PHVUL.011G087300 [PHVUL.011G087300] or G_PHVUL.L001603 [PHVUL.L001603] or G_PHVUL.L001837 [PHVUL.L001837] or G_PHVUL.008G099300 [PHVUL.008G099300] or G_PHVUL.008G125500 [PHVUL.008G125500] or G_PHVUL.008G180900 [PHVUL.008G180900] or G_PHVUL.008G027500 [PHVUL.008G027500] or G_PHVUL.008G057200 [PHVUL.008G057200] or G_PHVUL.008G060600 [PHVUL.008G060600] or G_PHVUL.008G073000 [PHVUL.008G073000] or G_PHVUL.008G105675 [PHVUL.008G105675] or G_PHVUL.008G128900 [PHVUL.008G128900] or G_PHVUL.008G148200 [PHVUL.008G148200] or G_PHVUL.008G009800 [PHVUL.008G009800] or G_PHVUL.008G060300 [PHVUL.008G060300] or G_PHVUL.008G111100 [PHVUL.008G111100] or G_PHVUL.008G165100 [PHVUL.008G165100] or G_PHVUL.008G186300 [PHVUL.008G186300] or G_PHVUL.008G238500 [PHVUL.008G238500] or G_PHVUL.008G290800 [PHVUL.008G290800] or G_PHVUL.008G191900 [PHVUL.008G191900] or G_PHVUL.008G259300 [PHVUL.008G259300] or G_PHVUL.008G134500 [PHVUL.008G134500] or G_PHVUL.008G190100 [PHVUL.008G190100] or G_PHVUL.008G250900 [PHVUL.008G250900] or G_PHVUL.008G108800 [PHVUL.008G108800] or G_PHVUL.008G112400 [PHVUL.008G112400] or G_PHVUL.008G152400 [PHVUL.008G152400] or G_PHVUL.008G266700 [PHVUL.008G266700] or G_PHVUL.008G078900 [PHVUL.008G078900] or G_PHVUL.008G104900 [PHVUL.008G104900] or G_PHVUL.008G118600 [PHVUL.008G118600] or G_PHVUL.008G177600 [PHVUL.008G177600] or G_PHVUL.008G249400 [PHVUL.008G249400] or G_PHVUL.008G106950 [PHVUL.008G106950] or G_PHVUL.008G214800 [PHVUL.008G214800] or G_PHVUL.008G204700 [PHVUL.008G204700] or G_PHVUL.008G289300 [PHVUL.008G289300] or G_PHVUL.008G059800 [PHVUL.008G059800] or G_PHVUL.008G078700 [PHVUL.008G078700] or G_PHVUL.008G134400 [PHVUL.008G134400] or G_PHVUL.008G177800 [PHVUL.008G177800] or G_PHVUL.008G099700 [PHVUL.008G099700] or G_PHVUL.008G103400 [PHVUL.008G103400] or G_PHVUL.008G128400 [PHVUL.008G128400] or G_PHVUL.008G158200 [PHVUL.008G158200] or G_PHVUL.008G002200 [PHVUL.008G002200] or G_PHVUL.008G083200 [PHVUL.008G083200] or G_PHVUL.008G214400 [PHVUL.008G214400] or G_PHVUL.008G227700 [PHVUL.008G227700] or G_PHVUL.008G071700 [PHVUL.008G071700] or G_PHVUL.008G070500 [PHVUL.008G070500] or G_PHVUL.008G222100 [PHVUL.008G222100] or G_PHVUL.008G057100 [PHVUL.008G057100] or G_PHVUL.008G036100 [PHVUL.008G036100] or G_PHVUL.008G222500 [PHVUL.008G222500] or G_PHVUL.008G234200 [PHVUL.008G234200] or G_PHVUL.008G062200 [PHVUL.008G062200] or G_PHVUL.008G141100 [PHVUL.008G141100] or G_PHVUL.008G185000 [PHVUL.008G185000] or G_PHVUL.008G189800 [PHVUL.008G189800] or G_PHVUL.008G026500 [PHVUL.008G026500] or G_PHVUL.008G177400 [PHVUL.008G177400] or G_PHVUL.004G094900 [PHVUL.004G094900] or G_PHVUL.004G098600 [PHVUL.004G098600] or G_PHVUL.004G022800 [PHVUL.004G022800] or G_PHVUL.004G156022 [PHVUL.004G156022] or G_PHVUL.004G033100 [PHVUL.004G033100] or G_PHVUL.004G139600 [PHVUL.004G139600] or G_PHVUL.004G169200 [PHVUL.004G169200] or G_PHVUL.004G018400 [PHVUL.004G018400] or G_PHVUL.004G061800 [PHVUL.004G061800] or G_PHVUL.004G006400 [PHVUL.004G006400] or G_PHVUL.004G056800 [PHVUL.004G056800] or G_PHVUL.004G078500 [PHVUL.004G078500] or G_PHVUL.004G045600 [PHVUL.004G045600] or G_PHVUL.004G118100 [PHVUL.004G118100] or G_PHVUL.004G147500 [PHVUL.004G147500] or G_PHVUL.004G118200 [PHVUL.004G118200] or G_PHVUL.004G017700 [PHVUL.004G017700] or G_PHVUL.004G032600 [PHVUL.004G032600] or G_PHVUL.004G153501 [PHVUL.004G153501] or G_PHVUL.004G177800 [PHVUL.004G177800] or G_PHVUL.004G119800 [PHVUL.004G119800] or G_PHVUL.004G033200 [PHVUL.004G033200] or G_PHVUL.007G137500 [PHVUL.007G137500] or G_PHVUL.007G169100 [PHVUL.007G169100] or G_PHVUL.L001602 [PHVUL.L001602] or G_PHVUL.L001702 [PHVUL.L001702] or G_PHVUL.L001802 [PHVUL.L001802] or G_PHVUL.L001902 [PHVUL.L001902] or G_PHVUL.L002002 [PHVUL.L002002] or G_PHVUL.L002102 [PHVUL.L002102] or G_PHVUL.L002202 [PHVUL.L002202] or G_PHVUL.L002302 [PHVUL.L002302] or G_PHVUL.L002402 [PHVUL.L002402] or G_PHVUL.007G270500 [PHVUL.007G270500] or G_PHVUL.007G015800 [PHVUL.007G015800] or G_PHVUL.007G168300 [PHVUL.007G168300] or G_PHVUL.007G192300 [PHVUL.007G192300] or G_PHVUL.007G098000 [PHVUL.007G098000] or G_PHVUL.007G267800 [PHVUL.007G267800] or G_PHVUL.007G098100 [PHVUL.007G098100] or G_PHVUL.007G098700 [PHVUL.007G098700] or G_PHVUL.007G128200 [PHVUL.007G128200] or G_PHVUL.007G072300 [PHVUL.007G072300] or G_PHVUL.007G097800 [PHVUL.007G097800] or G_PHVUL.007G266900 [PHVUL.007G266900] or G_PHVUL.007G272200 [PHVUL.007G272200] or G_PHVUL.007G151800 [PHVUL.007G151800] or G_PHVUL.007G236500 [PHVUL.007G236500] or G_PHVUL.007G272700 [PHVUL.007G272700] or G_PHVUL.007G267700 [PHVUL.007G267700] or G_PHVUL.007G095950 [PHVUL.007G095950] or G_PHVUL.007G143600 [PHVUL.007G143600] or G_PHVUL.007G187800 [PHVUL.007G187800] or G_PHVUL.007G265800 [PHVUL.007G265800] or G_PHVUL.007G012000 [PHVUL.007G012000] or G_PHVUL.007G145500 [PHVUL.007G145500] or G_PHVUL.007G181000 [PHVUL.007G181000] or G_PHVUL.007G181800 [PHVUL.007G181800] or G_PHVUL.007G194100 [PHVUL.007G194100] or G_PHVUL.007G221300 [PHVUL.007G221300] or G_PHVUL.007G115800 [PHVUL.007G115800] or G_PHVUL.007G221700 [PHVUL.007G221700] or G_PHVUL.007G104700 [PHVUL.007G104700] or G_PHVUL.007G137600 [PHVUL.007G137600] or G_PHVUL.007G012900 [PHVUL.007G012900] or G_PHVUL.007G097700 [PHVUL.007G097700] or G_PHVUL.007G097900 [PHVUL.007G097900] or G_PHVUL.007G136300 [PHVUL.007G136300] or G_PHVUL.007G161400 [PHVUL.007G161400] or G_PHVUL.007G036000 [PHVUL.007G036000] or G_PHVUL.007G097600 [PHVUL.007G097600] or G_PHVUL.007G177500 [PHVUL.007G177500] or G_PHVUL.007G220900 [PHVUL.007G220900] or G_PHVUL.007G061000 [PHVUL.007G061000] or G_PHVUL.007G105332 [PHVUL.007G105332] or G_PHVUL.007G033500 [PHVUL.007G033500] or G_PHVUL.007G268400 [PHVUL.007G268400] or G_PHVUL.007G014100 [PHVUL.007G014100] or G_PHVUL.007G042900 [PHVUL.007G042900] or G_PHVUL.007G067600 [PHVUL.007G067600] or G_PHVUL.007G243900 [PHVUL.007G243900] or G_PHVUL.001G163300 [PHVUL.001G163300] or G_PHVUL.007G015200 [PHVUL.007G015200] or G_PHVUL.007G197300 [PHVUL.007G197300] or G_PHVUL.007G205800 [PHVUL.007G205800] or G_PHVUL.001G072100 [PHVUL.001G072100] or G_PHVUL.001G212400 [PHVUL.001G212400] or G_PHVUL.001G255900 [PHVUL.001G255900] or G_PHVUL.001G055600 [PHVUL.001G055600] or G_PHVUL.001G160000 [PHVUL.001G160000] or G_PHVUL.001G196000 [PHVUL.001G196000] or G_PHVUL.001G198000 [PHVUL.001G198000] or G_PHVUL.001G249600 [PHVUL.001G249600] or G_PHVUL.001G043900 [PHVUL.001G043900] or G_PHVUL.001G059300 [PHVUL.001G059300] or G_PHVUL.001G180000 [PHVUL.001G180000] or G_PHVUL.001G233500 [PHVUL.001G233500] or G_PHVUL.001G216400 [PHVUL.001G216400] or G_PHVUL.001G244600 [PHVUL.001G244600] or G_PHVUL.001G255200 [PHVUL.001G255200] or G_PHVUL.001G027300 [PHVUL.001G027300] or G_PHVUL.001G056800 [PHVUL.001G056800] or G_PHVUL.001G176700 [PHVUL.001G176700] or G_PHVUL.001G050700 [PHVUL.001G050700] or G_PHVUL.001G260300 [PHVUL.001G260300] or G_PHVUL.001G013800 [PHVUL.001G013800] or G_PHVUL.001G120300 [PHVUL.001G120300] or G_PHVUL.001G231600 [PHVUL.001G231600] or G_PHVUL.001G176000 [PHVUL.001G176000] or G_PHVUL.001G199100 [PHVUL.001G199100] or G_PHVUL.001G073600 [PHVUL.001G073600] or G_PHVUL.001G143400 [PHVUL.001G143400] or G_PHVUL.001G157400 [PHVUL.001G157400] or G_PHVUL.001G206800 [PHVUL.001G206800] or G_PHVUL.001G023100 [PHVUL.001G023100] or G_PHVUL.001G228500 [PHVUL.001G228500] or G_PHVUL.001G257800 [PHVUL.001G257800] or G_PHVUL.001G003400 [PHVUL.001G003400] or G_PHVUL.001G023300 [PHVUL.001G023300] or G_PHVUL.001G045900 [PHVUL.001G045900] or G_PHVUL.001G045100 [PHVUL.001G045100] or G_PHVUL.001G116400 [PHVUL.001G116400] or G_PHVUL.001G060600 [PHVUL.001G060600] or G_PHVUL.001G208400 [PHVUL.001G208400] or G_PHVUL.001G233700 [PHVUL.001G233700] or G_PHVUL.001G254300 [PHVUL.001G254300] or G_PHVUL.001G249400 [PHVUL.001G249400] or G_PHVUL.001G197000 [PHVUL.001G197000] or G_PHVUL.001G257900 [PHVUL.001G257900] or G_PHVUL.001G254600 [PHVUL.001G254600] or G_PHVUL.006G017700 [PHVUL.006G017700] or G_PHVUL.006G043600 [PHVUL.006G043600] or G_PHVUL.006G066200 [PHVUL.006G066200] or G_PHVUL.L001674 [PHVUL.L001674] or G_PHVUL.006G136600 [PHVUL.006G136600] or G_PHVUL.006G157200 [PHVUL.006G157200] or G_PHVUL.006G185900 [PHVUL.006G185900] or G_PHVUL.006G019600 [PHVUL.006G019600] or G_PHVUL.006G019700 [PHVUL.006G019700] or G_PHVUL.006G167200 [PHVUL.006G167200] or G_PHVUL.006G176600 [PHVUL.006G176600] or G_PHVUL.006G208700 [PHVUL.006G208700] or G_PHVUL.006G002500 [PHVUL.006G002500] or G_PHVUL.006G162000 [PHVUL.006G162000] or G_PHVUL.006G213500 [PHVUL.006G213500] or G_PHVUL.006G018000 [PHVUL.006G018000] or G_PHVUL.006G107800 [PHVUL.006G107800] or G_PHVUL.006G005100 [PHVUL.006G005100] or G_PHVUL.006G067600 [PHVUL.006G067600] or G_PHVUL.006G070100 [PHVUL.006G070100] or G_PHVUL.006G142100 [PHVUL.006G142100] or G_PHVUL.006G017800 [PHVUL.006G017800] or G_PHVUL.006G017900 [PHVUL.006G017900] or G_PHVUL.006G035700 [PHVUL.006G035700] or G_PHVUL.006G158500 [PHVUL.006G158500] or G_PHVUL.006G171900 [PHVUL.006G171900] or G_PHVUL.006G059224 [PHVUL.006G059224] or G_PHVUL.006G131900 [PHVUL.006G131900] or G_PHVUL.006G134900 [PHVUL.006G134900] or G_PHVUL.006G153600 [PHVUL.006G153600] or G_PHVUL.006G178800 [PHVUL.006G178800] or G_PHVUL.006G193700 [PHVUL.006G193700] or G_PHVUL.006G045000 [PHVUL.006G045000] or G_PHVUL.006G076000 [PHVUL.006G076000] or G_PHVUL.006G053700 [PHVUL.006G053700] or G_PHVUL.006G068700 [PHVUL.006G068700] or G_PHVUL.006G070000 [PHVUL.006G070000] or G_PHVUL.006G112600 [PHVUL.006G112600] or G_PHVUL.006G132000 [PHVUL.006G132000] or G_PHVUL.006G160100 [PHVUL.006G160100] or G_PHVUL.006G189200 [PHVUL.006G189200] or G_PHVUL.006G153500 [PHVUL.006G153500] or G_PHVUL.006G189400 [PHVUL.006G189400] or G_PHVUL.006G145000 [PHVUL.006G145000] or G_PHVUL.006G187200 [PHVUL.006G187200] or G_PHVUL.006G089200 [PHVUL.006G089200] or G_PHVUL.006G093800 [PHVUL.006G093800] or G_PHVUL.006G157100 [PHVUL.006G157100] or G_PHVUL.006G113500 [PHVUL.006G113500] or G_PHVUL.006G203900 [PHVUL.006G203900] or G_PHVUL.006G000700 [PHVUL.006G000700] or G_PHVUL.006G043800 [PHVUL.006G043800] or G_PHVUL.006G151600 [PHVUL.006G151600] or G_PHVUL.006G165300 [PHVUL.006G165300] or G_PHVUL.002G010800 [PHVUL.002G010800] or G_PHVUL.002G046400 [PHVUL.002G046400] or G_PHVUL.002G070200 [PHVUL.002G070200] or G_PHVUL.002G099600 [PHVUL.002G099600] or G_PHVUL.002G146600 [PHVUL.002G146600] or G_PHVUL.002G056400 [PHVUL.002G056400] or G_PHVUL.002G299600 [PHVUL.002G299600] or G_PHVUL.002G224601 [PHVUL.002G224601] or G_PHVUL.002G258600 [PHVUL.002G258600] or G_PHVUL.002G325200 [PHVUL.002G325200] or G_PHVUL.002G092600 [PHVUL.002G092600] or G_PHVUL.002G228600 [PHVUL.002G228600] or G_PHVUL.002G269500 [PHVUL.002G269500] or G_PHVUL.002G279100 [PHVUL.002G279100] or G_PHVUL.002G331800 [PHVUL.002G331800] or G_PHVUL.002G072000 [PHVUL.002G072000] or G_PHVUL.002G175000 [PHVUL.002G175000] or G_PHVUL.002G162800 [PHVUL.002G162800] or G_PHVUL.002G085200 [PHVUL.002G085200] or G_PHVUL.002G039400 [PHVUL.002G039400] or G_PHVUL.002G201000 [PHVUL.002G201000] or G_PHVUL.002G263200 [PHVUL.002G263200] or G_PHVUL.002G114900 [PHVUL.002G114900] or G_PHVUL.002G140300 [PHVUL.002G140300] or G_PHVUL.002G140850 [PHVUL.002G140850] or G_PHVUL.002G230550 [PHVUL.002G230550] or G_PHVUL.002G031400 [PHVUL.002G031400] or G_PHVUL.002G140200 [PHVUL.002G140200] or G_PHVUL.002G177300 [PHVUL.002G177300] or G_PHVUL.002G263000 [PHVUL.002G263000] or G_PHVUL.002G118000 [PHVUL.002G118000] or G_PHVUL.002G321300 [PHVUL.002G321300] or G_PHVUL.002G084300 [PHVUL.002G084300] or G_PHVUL.002G138550 [PHVUL.002G138550] or G_PHVUL.002G211600 [PHVUL.002G211600] or G_PHVUL.002G296004 [PHVUL.002G296004] or G_PHVUL.002G123800 [PHVUL.002G123800] or G_PHVUL.002G155000 [PHVUL.002G155000] or G_PHVUL.002G302700 [PHVUL.002G302700] or G_PHVUL.002G272400 [PHVUL.002G272400] or G_PHVUL.002G300500 [PHVUL.002G300500] or G_PHVUL.002G241800 [PHVUL.002G241800] or G_PHVUL.002G260500 [PHVUL.002G260500] or G_PHVUL.002G309300 [PHVUL.002G309300] or G_PHVUL.002G006400 [PHVUL.002G006400] or G_PHVUL.002G026100 [PHVUL.002G026100] or G_PHVUL.002G227800 [PHVUL.002G227800] or G_PHVUL.002G311800 [PHVUL.002G311800] or G_PHVUL.002G072700 [PHVUL.002G072700] or G_PHVUL.002G138700 [PHVUL.002G138700] or G_PHVUL.002G270300 [PHVUL.002G270300] or G_PHVUL.002G291800 [PHVUL.002G291800] or G_PHVUL.002G219800 [PHVUL.002G219800] or G_PHVUL.002G317800 [PHVUL.002G317800] or G_PHVUL.002G273900 [PHVUL.002G273900] or G_PHVUL.002G105800 [PHVUL.002G105800] or G_PHVUL.002G291400 [PHVUL.002G291400] or G_PHVUL.002G002700 [PHVUL.002G002700] or G_PHVUL.002G105100 [PHVUL.002G105100] or G_PHVUL.002G158800 [PHVUL.002G158800] or G_PHVUL.002G298300 [PHVUL.002G298300] or G_PHVUL.002G056100 [PHVUL.002G056100] or G_PHVUL.002G170900 [PHVUL.002G170900] or G_PHVUL.002G189200 [PHVUL.002G189200] or G_PHVUL.L001616 [PHVUL.L001616] or G_PHVUL.L001620 [PHVUL.L001620] or G_PHVUL.L004743 [PHVUL.L004743] or G_PHVUL.L005143 [PHVUL.L005143] or G_PHVUL.L007643 [PHVUL.L007643] or G_PHVUL.L009743 [PHVUL.L009743].
- a [protein]-L-lysine + a [HECT-type E3 ubiquitin transferase]-S-ubiquitinyl-L-cysteine <=> H+ + a [protein]-N6-monoubiquitinyl-L-lysine + a [HECT-type E3 ubiquitin transferase]-L-cysteine in the cytosol. RXN-15560 (EC 2.3.2.26), encoded by G_PHVUL.010G047100 [PHVUL.010G047100] or G_PHVUL.003G084200 [PHVUL.003G084200] or G_PHVUL.003G118500 [PHVUL.003G118500] or G_PHVUL.009G119700 [PHVUL.009G119700] or G_PHVUL.009G034900 [PHVUL.009G034900] or G_PHVUL.011G035200 [PHVUL.011G035200] or G_PHVUL.008G183200 [PHVUL.008G183200] or G_PHVUL.004G009400 [PHVUL.004G009400] or G_PHVUL.004G005500 [PHVUL.004G005500] or G_PHVUL.007G163400 [PHVUL.007G163400] or G_PHVUL.007G163300 [PHVUL.007G163300] or G_PHVUL.001G184300 [PHVUL.001G184300] or G_PHVUL.006G142800 [PHVUL.006G142800] or G_PHVUL.006G120900 [PHVUL.006G120900] or G_PHVUL.002G253200 [PHVUL.002G253200] or G_PHVUL.002G189700 [PHVUL.002G189700] or G_PHVUL.002G253100 [PHVUL.002G253100].
- an [E2 ubiquitin-conjugating enzyme]-S-ubiquitinyl-L-cysteine + a [HECT-type E3 ubiquitin transferase]-L-cysteine <=> an [E2 ubiquitin-conjugating enzyme]-L-cysteine + a [HECT-type E3 ubiquitin transferase]-S-ubiquitinyl-L-cysteine in the cytosol. RXN-15559 (EC 2.3.2.26), encoded by G_PHVUL.010G047100 [PHVUL.010G047100] or G_PHVUL.003G084200 [PHVUL.003G084200] or G_PHVUL.003G118500 [PHVUL.003G118500] or G_PHVUL.009G119700 [PHVUL.009G119700] or G_PHVUL.009G034900 [PHVUL.009G034900] or G_PHVUL.011G035200 [PHVUL.011G035200] or G_PHVUL.008G183200 [PHVUL.008G183200] or G_PHVUL.004G009400 [PHVUL.004G009400] or G_PHVUL.004G005500 [PHVUL.004G005500] or G_PHVUL.007G163400 [PHVUL.007G163400] or G_PHVUL.007G163300 [PHVUL.007G163300] or G_PHVUL.001G184300 [PHVUL.001G184300] or G_PHVUL.006G142800 [PHVUL.006G142800] or G_PHVUL.006G120900 [PHVUL.006G120900] or G_PHVUL.002G253200 [PHVUL.002G253200] or G_PHVUL.002G189700 [PHVUL.002G189700] or G_PHVUL.002G253100 [PHVUL.002G253100].
- an [E2 ubiquitin-conjugating enzyme]-L-cysteine + an [E1 ubiquitin-activating enzyme]-S-ubiquitinyl-L-cysteine <=> an [E2 ubiquitin-conjugating enzyme]-S-ubiquitinyl-L-cysteine + an [E1 ubiquitin-activating enzyme]-L-cysteine in the cytosol. RXN-15556 (EC 2.3.2.23), encoded by G_PHVUL.010G100200 [PHVUL.010G100200] or G_PHVUL.010G122800 [PHVUL.010G122800] or G_PHVUL.003G241600 [PHVUL.003G241600] or G_PHVUL.003G068500 [PHVUL.003G068500] or G_PHVUL.003G113800 [PHVUL.003G113800] or G_PHVUL.003G091500 [PHVUL.003G091500] or G_PHVUL.003G198300 [PHVUL.003G198300] or G_PHVUL.003G273300 [PHVUL.003G273300] or G_PHVUL.003G191900 [PHVUL.003G191900] or G_PHVUL.009G163400 [PHVUL.009G163400] or G_PHVUL.009G136900 [PHVUL.009G136900] or G_PHVUL.009G107200 [PHVUL.009G107200] or G_PHVUL.005G066900 [PHVUL.005G066900] or G_PHVUL.011G023800 [PHVUL.011G023800] or G_PHVUL.011G160100 [PHVUL.011G160100] or G_PHVUL.011G035500 [PHVUL.011G035500] or G_PHVUL.011G065400 [PHVUL.011G065400] or G_PHVUL.008G258500 [PHVUL.008G258500] or G_PHVUL.008G060900 [PHVUL.008G060900] or G_PHVUL.008G080800 [PHVUL.008G080800] or G_PHVUL.008G159300 [PHVUL.008G159300] or G_PHVUL.004G120300 [PHVUL.004G120300] or G_PHVUL.007G243500 [PHVUL.007G243500] or G_PHVUL.007G093700 [PHVUL.007G093700] or G_PHVUL.001G102600 [PHVUL.001G102600] or G_PHVUL.006G072200 [PHVUL.006G072200] or G_PHVUL.006G072111 [PHVUL.006G072111] or G_PHVUL.006G110100 [PHVUL.006G110100] or G_PHVUL.006G072122 [PHVUL.006G072122] or G_PHVUL.006G117400 [PHVUL.006G117400] or G_PHVUL.002G016300 [PHVUL.002G016300] or G_PHVUL.002G112300 [PHVUL.002G112300] or G_PHVUL.002G236000 [PHVUL.002G236000] or G_PHVUL.002G089400 [PHVUL.002G089400] or G_PHVUL.002G291200 [PHVUL.002G291200] or G_PHVUL.L004343 [PHVUL.L004343].
- an [(E3-independent) E2 ubiquitin-conjugating enzyme]-L-cysteine + an [E1 ubiquitin-activating enzyme]-S-ubiquitinyl-L-cysteine <=> an [(E3-independent) E2 ubiquitin-conjugating enzyme]-S-ubiquitinyl-L-cysteine + an [E1 ubiquitin-activating enzyme]-L-cysteine in the cytosol. RXN-16314 (EC 2.3.2.24), encoded by G_PHVUL.003G115400 [PHVUL.003G115400] or G_PHVUL.003G115300 [PHVUL.003G115300] or G_PHVUL.003G020400 [PHVUL.003G020400] or G_PHVUL.005G072300 [PHVUL.005G072300] or G_PHVUL.011G157600 [PHVUL.011G157600] or G_PHVUL.007G270100 [PHVUL.007G270100] or G_PHVUL.007G018800 [PHVUL.007G018800] or G_PHVUL.001G193800 [PHVUL.001G193800] or G_PHVUL.006G185400 [PHVUL.006G185400] or G_PHVUL.002G320000 [PHVUL.002G320000] or G_PHVUL.002G233800 [PHVUL.002G233800] or G_PHVUL.002G183500 [PHVUL.002G183500].
- a [protein]-L-lysine + an [(E3-independent) E2 ubiquitin-conjugating enzyme]-S-ubiquitinyl-L-cysteine <=> H+ + a [protein]-N6-monoubiquitinyl-L-lysine + an [(E3-independent) E2 ubiquitin-conjugating enzyme]-L-cysteine in the cytosol. RXN-16313 (EC 2.3.2.24), encoded by G_PHVUL.003G115400 [PHVUL.003G115400] or G_PHVUL.003G115300 [PHVUL.003G115300] or G_PHVUL.003G020400 [PHVUL.003G020400] or G_PHVUL.005G072300 [PHVUL.005G072300] or G_PHVUL.011G157600 [PHVUL.011G157600] or G_PHVUL.007G270100 [PHVUL.007G270100] or G_PHVUL.007G018800 [PHVUL.007G018800] or G_PHVUL.001G193800 [PHVUL.001G193800] or G_PHVUL.006G185400 [PHVUL.006G185400] or G_PHVUL.002G320000 [PHVUL.002G320000] or G_PHVUL.002G233800 [PHVUL.002G233800] or G_PHVUL.002G183500 [PHVUL.002G183500].